One subsystem of SRR9206338.asm1 (Gibbons-Lab/2021_microbiome_course_data), a genome-scale metabolic model of an organism or community that the file does not name: 8 reactions and 12 genes.
The model file names no subsystems; reactions are grouped by the subsystem or pathway that their identifiers have in BiGG, VMH, KEGG or MetaCyc, so a group may be only a fragment of its pathway.

1. 1,3-propanediol dehydrogenase, EC 1.1.1.202
   3-Hydroxypropanal + H+ + NADH ⇌ 1,3-Propanediol + NAD+  (cytosol)
   Genes: k141_71_280

2. Glycerol-3-phosphate dehydrogenase (FAD), EC 1.1.5.3, 1.1.99.5
   FAD + Glycerol 3-phosphate ⇌ Dihydroxyacetone phosphate + FADH2  (cytosol)
   Genes: k141_64_75

3. Isobutyryl-CoA mutase, EC 5.4.99.13
   Butanoyl-CoA ⇌ Isobutyryl-CoA  (cytosol)
   Genes: k141_14_17

4. Inositol 2-dehydrogenase, EC 1.1.1.18
   Myo-Inositol + NAD+ → 2-Inosose + H+ + NADH  (cytosol)
   Genes: k141_18_84 or k141_18_86 or k141_21_60

5. 3-oxoacid CoA-transferase (Succinyl-CoA: acetoacetate), EC 2.8.3.5
   Acetoacetate + Succinyl-CoA ⇌ Acetoacetyl-CoA + Succinate  (cytosol)
   Genes: k141_42_4 or k141_68_154

6. Fumarate reductase / succinate dehydrogenase (irreversible) (periplasmic, membrane potential dissipating)
   2 H+ [periplasm] + Menaquinone 8 [cytosol] + Succinate [cytosol] → Fumarate [cytosol] + 2 H+ [cytosol] + Menaquinol 8 [cytosol]
   Genes: k141_21_33 and k141_21_34 and k141_21_35

7. Pyruvate,phosphate dikinase., EC 2.7.9.1
   ATP + Phosphate + Pyruvate → AMP + H+ + Phosphoenolpyruvate + Diphosphate  (cytosol)
   Genes: k141_20_2

8. Vinylacetyl-CoA Delta-isomerase, EC 5.3.3.3
   Vinylacetyl-CoA ⇌ Crotonoyl-CoA  (cytosol)

Genes: k141_71_280, k141_21_33, k141_21_34, k141_21_35, k141_64_75, k141_14_17, k141_18_84, k141_18_86, k141_21_60, k141_42_4, k141_68_154, k141_20_2

Subsystem: Central Metabolism